One subsystem of EMBL GEMs Bifidobacterium longum NCC2705, a genome-scale metabolic model of Bifidobacterium longum NCC2705: 27 reactions and 19 genes.
The model file names no subsystems; reactions are grouped by the subsystem or pathway that their identifiers have in BiGG, VMH, KEGG or MetaCyc, so a group may be only a fragment of its pathway.

- Acetaldehyde [extracellular space] <=> Acetaldehyde [cytosol]. Acetaldehyde reversible transport, spontaneous (no gene).
- N-Acetylneuraminate [extracellular space] + H+ [extracellular space] => N-Acetylneuraminate [cytosol] + H+ [cytosol]. N-acetylneuraminate proton symport, encoded by NP_695244.1.
- L-Alanine [extracellular space] + H+ [extracellular space] <=> L-Alanine [cytosol] + H+ [cytosol]. L alanine reversible transport via proton symport, encoded by NP_695375.1.
- L-Arginine [extracellular space] + H+ [extracellular space] => L-Arginine [cytosol] + H+ [cytosol]. L arganine reversible transport via proton symport, encoded by NP_696319.1.
- Benzoate [extracellular space] <=> Benzoate [cytosol]. Benzoate transport (diffusion), spontaneous (no gene).
- CO2 [extracellular space] <=> CO2 [cytosol]. CO2 transporter via diffusion, spontaneous (no gene).
- Fumarate [extracellular space] + 3 H+ [extracellular space] => Fumarate [cytosol] + 3 H+ [cytosol]. Fumarate transport via proton symport (3 H), encoded by NP_696918.1.
- Glycolate [extracellular space] + H+ [extracellular space] <=> Glycolate [cytosol] + H+ [cytosol]. Glycolate transport via proton symport, reversible, no gene assigned.
- Glycerol [cytosol] <=> Glycerol [extracellular space]. Glycerol transport via channel, encoded by NP_695611.1.
- Glycine [extracellular space] + H+ [extracellular space] <=> Glycine [cytosol] + H+ [cytosol]. Glycine reversible transport via proton symport, encoded by NP_695375.1.
- Guanine [extracellular space] + H+ [extracellular space] => Guanine [cytosol] + H+ [cytosol]. Guanine reversible transport via proton symport, encoded by NP_696703.1.
- H2O [extracellular space] <=> H2O [cytosol]. H2O transport via diffusion, encoded by NP_695917.1 (can also be spontaneous).
- Hydrogen sulfide [extracellular space] <=> Hydrogen sulfide [cytosol]. H2St, spontaneous (no gene).
- H+ [extracellular space] + Hypoxanthine [extracellular space] => H+ [cytosol] + Hypoxanthine [cytosol]. Hypoxanthine reversible transport via proton symport, encoded by NP_696703.1.
- H+ [extracellular space] + Potassium [extracellular space] => H+ [cytosol] + Potassium [cytosol]. Potassium reversible transport  via proton symport, encoded by NP_695733.1 or NP_696216.1 or (NP_696215.1 and NP_696216.1).
- H+ [extracellular space] + L-Lactate [extracellular space] <=> H+ [cytosol] + L-Lactate [cytosol]. L lactate reversible transport via proton symport, encoded by NP_695340.1.
- H+ [extracellular space] + Melibiose [extracellular space] => H+ [cytosol] + Melibiose [cytosol]. Melibiose transport in via symport, encoded by NP_696148.1.
- Sodium [cytosol] + H+ [extracellular space] => H+ [cytosol] + Sodium [extracellular space]. Sodium proton antiporter  HNA is 11, encoded by NP_696282.1 or NP_696674.1.
- 2 Sodium [cytosol] + 3 H+ [extracellular space] => 3 H+ [cytosol] + 2 Sodium [extracellular space]. Sodium proton antiporter (H:NA is 1.5), encoded by NP_696674.1.
- Ammonium [extracellular space] <=> Ammonium [cytosol]. Ammonia reversible transport, encoded by NP_695636.1 (can also be spontaneous).
- O2 [extracellular space] <=> O2 [cytosol]. O2 transport  diffusion, spontaneous (no gene).
- H+ [extracellular space] + Phosphate [extracellular space] <=> H+ [cytosol] + Phosphate [cytosol]. Phosphate reversible transport via symport, encoded by NP_696082.1.
- H+ [extracellular space] + L-Proline [extracellular space] <=> H+ [cytosol] + L-Proline [cytosol]. L proline reversible transport via proton symport, encoded by NP_695244.1 or NP_695371.1 or NP_695790.1.
- Sodium [extracellular space] + L-Proline [extracellular space] => Sodium [cytosol] + L-Proline [cytosol]. Na+/Proline-L symporter, encoded by NP_695790.1.
- H+ [extracellular space] + Pyruvate [extracellular space] <=> H+ [cytosol] + Pyruvate [cytosol]. Pyruvate transport in via proton symport, encoded by NP_695340.1.
- Xanthine [extracellular space] <=> Xanthine [cytosol]. Xanthine reversible transport, encoded by NP_695708.1.
- H+ [extracellular space] + Xanthosine [extracellular space] <=> H+ [cytosol] + Xanthosine [cytosol]. Xanthosine transport in via proton symport, no gene assigned.

Subsystem: Transport, extracellular